One subsystem of AGORA2 Salmonella enterica subsp enterica serovar Agona str 64 H 00, a genome-scale metabolic model of Salmonella enterica subsp enterica serovar Agona str 64 H 00, version 2.01: 5 reactions and 6 genes.

1. Dimethylallyltranstransferase, EC 2.5.1.1
   Dimethylallyl diphosphate + Isopentenyl diphosphate → Geranyl diphosphate + Diphosphate  (cytosol)
   Genes: (WP_000348074.1 or SA64_RS10550) and unknown genes and (WP_001047354.1 or SA64_RS15065)

2. Geranyltranstransferase, EC 2.5.1.10
   Geranyl diphosphate + Isopentenyl diphosphate → Farnesyl diphosphate + Diphosphate  (cytosol)
   Genes: ((WP_001047354.1 or SA64_RS15065) and unknown genes and (SA64_RS10550 or WP_000348074.1)) or (WP_000348074.1 or SA64_RS10550)

3. Farnesyltranstransferase, EC 2.5.1.29
   Farnesyl diphosphate + Isopentenyl diphosphate → 2-trans,6-trans,10-trans-geranylgeranyl diphosphate(3-) + Diphosphate  (cytosol)
   Genes: WP_001047354.1 or SA64_RS15065

4. Farnesyltranstransferase (Trans, Trans, Cis-Geranylgeranyl Diphosphate-Generating), EC 2.5.1.-
   Farnesyl diphosphate + Isopentenyl diphosphate → Diphosphate + trans,trans,cis-Geranylgeranyl diphosphate  (cytosol)
   Genes: SA64_RS26665

5. Squalene epoxidase (nad[c])
   H+ + NADH + O2 + squalene → (S)-2,3-epoxysqualene + H2O + NAD+  (cytosol)
   Genes: WP_000826828.1

Subsystem: Cholesterol metabolism